cob(II)yrinate a,c-diamide biosynthesis II (late cobalt incorporation) in an organism or community that the file does not name
Subsystem of GCA_000742135.1 (dienerlab/2026_strain_course), a genome-scale metabolic model of an organism or community that the file does not name. It holds 7 reactions and 4 genes.

- 2 S-Adenosyl-L-methionine + UroporphyrinogenIII ⇌ H+ + 2 S-Adenosyl-homocysteine + Precorrin 2 in the cytosol. S-Adenosyl-L-methionine:uroporphyrin-III C-methyltransferase (EC 2.1.1.107), encoded by KN046818_1_3463 or KN046818_1_4250.
- S-Adenosyl-L-methionine + Precorrin 4 ⇌ H+ + S-Adenosyl-homocysteine + Precorrin 5 in the cytosol. S-adenosyl-L-methionine:precorrin-4 C11 methyltransferase (EC 2.1.1.133), encoded by KN046818_1_3399.
- S-Adenosyl-L-methionine + Cobalt-precorrin 3 ⇌ S-Adenosyl-homocysteine + Cobalt-precorrin 4 in the cytosol. precorrin-3B C17-methyltransferase (EC 2.1.1.272), no gene assigned.
- S-Adenosyl-L-methionine + UroporphyrinogenIII ⇌ H+ + S-Adenosyl-homocysteine + Precorrin 1 in the cytosol. S-adenosyl-L-methionine:uroporphyrinogen-III C-methyltransferase (EC 2.1.1.107), encoded by KN046818_1_3463 or KN046818_1_4250.
- S-Adenosyl-L-methionine + Precorrin 1 ⇌ S-Adenosyl-homocysteine + Precorrin 2 in the cytosol. S-adenosyl-L-methionine:precorrin-1 C-methyltransferase (EC 2.1.1.107), encoded by KN046818_1_3463 or KN046818_1_4250.
- S-Adenosyl-L-methionine + Cobalt-precorrin 4 → H+ + S-Adenosyl-homocysteine + Cobalt-precorrin 5 in the cytosol. cobalt-precorrin-4 methyltransferase (EC 2.1.1.133), encoded by KN046818_1_3399.
- 2 H2O + 2 ATP + 2 L-Glutamine + Hydrogenobyrinate → 2 Phosphate + 2 H+ + 2 ADP + 2 L-Glutamate + Hydrogenobyrinate diamide in the cytosol. rxn06887 (EC 6.3.5.9), encoded by KN046818_1_3393.

Genes: KN046818_1_3463, KN046818_1_4250, KN046818_1_3399, KN046818_1_3393